bin_19 (hariszaf/microbetag): Transport, Inner Membrane (part 1 of 2)
Organism: an organism or community that the file does not name
154 reactions and 46 genes.
The model file names no subsystems; reactions are grouped by the subsystem or pathway that their identifiers have in BiGG, VMH, KEGG or MetaCyc, so a group may be only a fragment of its pathway.

- 1,2-Diacyl-sn-glycerol (didodecanoyl, n-C12:0) [periplasm] => 1,2-Diacyl-sn-glycerol (didodecanoyl, n-C12:0) [cytosol]. 1,2 diacylglycerol transport via flipping (periplasm to cytoplasm, n-C12:0), no gene assigned. MetaNetX MNXR94675.
- 1,2-Diacyl-sn-glycerol (ditetradecanoyl, n-C14:0) [periplasm] => 1,2-Diacyl-sn-glycerol (ditetradecanoyl, n-C14:0) [cytosol]. 1,2 diacylglycerol transport via flipping (periplasm to cytoplasm, n-C14:0), no gene assigned. MetaNetX MNXR94676.
- 1,2-Diacyl-sn-glycerol (ditetradec-7-enoyl, n-C14:1) [periplasm] => 1,2-Diacyl-sn-glycerol (ditetradec-7-enoyl, n-C14:1) [cytosol]. 1,2 diacylglycerol transport via flipping (periplasm to cytoplasm, n-C14:1), no gene assigned. MetaNetX MNXR94677.
- 1,2-Diacyl-sn-glycerol (dihexadecanoyl, n-C16:0) [periplasm] => 1,2-Diacyl-sn-glycerol (dihexadecanoyl, n-C16:0) [cytosol]. 1,2 diacylglycerol transport via flipping (periplasm to cytoplasm, n-C16:0), no gene assigned. MetaNetX MNXR94678.
- 1,2-Diacyl-sn-glycerol (dihexadec-9-enoyl, n-C16:1) [periplasm] => 1,2-Diacyl-sn-glycerol (dihexadec-9-enoyl, n-C16:1) [cytosol]. 1,2 diacylglycerol transport via flipping (periplasm to cytoplasm, n-C16:1), no gene assigned. MetaNetX MNXR94679.
- 1,2-Diacyl-sn-glycerol (dioctadecanoyl, n-C18:0) [periplasm] => 1,2-Diacyl-sn-glycerol (dioctadecanoyl, n-C18:0) [cytosol]. 1,2 diacylglycerol transport via flipping (periplasm to cytoplasm, n-C18:0), no gene assigned. MetaNetX MNXR94680.
- 1,2-Diacyl-sn-glycerol (dioctadec-11-enoyl, n-C18:1) [periplasm] => 1,2-Diacyl-sn-glycerol (dioctadec-11-enoyl, n-C18:1) [cytosol]. 1,2 diacylglycerol transport via flipping (periplasm to cytoplasm, n-C18:1), no gene assigned. MetaNetX MNXR94681.
- 2-Acyl-sn-glycero-3-phosphoethanolamine (n-C12:0) [periplasm] => 2-Acyl-sn-glycero-3-phosphoethanolamine (n-C12:0) [cytosol]. 2-Acyl-sn-glycero-3-phosphoethanolamine (n-C12:0) transporter via facilitated diffusion (periplasm), no gene assigned. MetaNetX MNXR94750.
- 2-Acyl-sn-glycero-3-phosphoethanolamine (n-C14:0) [periplasm] => 2-Acyl-sn-glycero-3-phosphoethanolamine (n-C14:0) [cytosol]. 2-Acyl-sn-glycero-3-phosphoethanolamine (n-C14:0) transporter via facilitated diffusion (periplasm), no gene assigned. MetaNetX MNXR94751.
- 2-Acyl-sn-glycero-3-phosphoethanolamine (n-C14:1) [periplasm] => 2-Acyl-sn-glycero-3-phosphoethanolamine (n-C14:1) [cytosol]. 2-Acyl-sn-glycero-3-phosphoethanolamine (n-C14:1) transporter via facilitated diffusion (periplasm), no gene assigned. MetaNetX MNXR94752.
- 2-Acyl-sn-glycero-3-phosphoethanolamine (n-C16:1) [periplasm] => 2-Acyl-sn-glycero-3-phosphoethanolamine (n-C16:1) [cytosol]. 2-Acyl-sn-glycero-3-phosphoethanolamine (n-C16:1) transporter via facilitated diffusion (periplasm), no gene assigned. MetaNetX MNXR94754.
- 2-Acyl-sn-glycero-3-phosphoethanolamine (n-C18:1) [periplasm] => 2-Acyl-sn-glycero-3-phosphoethanolamine (n-C18:1) [cytosol]. 2-Acyl-sn-glycero-3-phosphoethanolamine (n-C18:1) transporter via facilitated diffusion (periplasm), no gene assigned. MetaNetX MNXR94756.
- 2-Acyl-sn-glycero-3-phosphoglycerol (n-C12:0) [periplasm] => 2-Acyl-sn-glycero-3-phosphoglycerol (n-C12:0) [cytosol]. 2-Acyl-sn-glycero-3-phosphoglycerol (n-C12:0) transporter via facilitated diffusion (periplasm), no gene assigned. MetaNetX MNXR94764.
- 2-Acyl-sn-glycero-3-phosphoglycerol (n-C14:0) [periplasm] => 2-Acyl-sn-glycero-3-phosphoglycerol (n-C14:0) [cytosol]. 2-Acyl-sn-glycero-3-phosphoglycerol (n-C14:0) transporter via facilitated diffusion (periplasm), no gene assigned. MetaNetX MNXR94765.
- 2-Acyl-sn-glycero-3-phosphoglycerol (n-C14:1) [periplasm] => 2-Acyl-sn-glycero-3-phosphoglycerol (n-C14:1) [cytosol]. 2-Acyl-sn-glycero-3-phosphoglycerol (n-C14:1) transporter via facilitated diffusion (periplasm), no gene assigned. MetaNetX MNXR94766.
- 2-Acyl-sn-glycero-3-phosphoglycerol (n-C16:0) [periplasm] => 2-Acyl-sn-glycero-3-phosphoglycerol (n-C16:0) [cytosol]. 2-Acyl-sn-glycero-3-phosphoglycerol (n-C16:0) transporter via facilitated diffusion (periplasm), no gene assigned. MetaNetX MNXR94767.
- 2-Acyl-sn-glycero-3-phosphoglycerol (n-C16:1) [periplasm] => 2-Acyl-sn-glycero-3-phosphoglycerol (n-C16:1) [cytosol]. 2-Acyl-sn-glycero-3-phosphoglycerol (n-C16:1) transporter via facilitated diffusion (periplasm), no gene assigned. MetaNetX MNXR94768.
- 2-Acyl-sn-glycero-3-phosphoglycerol (n-C18:0) [periplasm] => 2-Acyl-sn-glycero-3-phosphoglycerol (n-C18:0) [cytosol]. 2-Acyl-sn-glycero-3-phosphoglycerol (n-C18:0) transporter via facilitated diffusion (periplasm), no gene assigned. MetaNetX MNXR94769.
- 2-Acyl-sn-glycero-3-phosphoglycerol (n-C18:1) [periplasm] => 2-Acyl-sn-glycero-3-phosphoglycerol (n-C18:1) [cytosol]. 2-Acyl-sn-glycero-3-phosphoglycerol (n-C18:1) transporter via facilitated diffusion (periplasm), no gene assigned. MetaNetX MNXR94770.
- 3-Methylbutanoic acid [periplasm] + H+ [periplasm] => 3-Methylbutanoic acid [cytosol] + H+ [cytosol]. H+/Isovalerate symport (periplasm), encoded by bin_19_peg_100. MetaNetX MNXR94916.
- 3-Methylbutanoic acid [periplasm] + Sodium [periplasm] => 3-Methylbutanoic acid [cytosol] + Sodium [cytosol]. Na+/Isovalerate symport (periplasm), encoded by bin_19_peg_100. MetaNetX MNXR94917.
- Acetaldehyde [periplasm] <=> Acetaldehyde [cytosol]. Acetaldehyde reversible transport (periplasm), spontaneous (no gene). MetaNetX MNXR95212.
- N-Acetyl-D-glucosamine [periplasm] + Phosphoenolpyruvate [cytosol] => N-Acetyl-D-glucosamine 6-phosphate [cytosol] + Pyruvate [cytosol]. N-Acetyl-D-glucosamine transport via PEP:Pyr PTS  (periplasm), encoded by bin_19_peg_3509. MetaNetX MNXR95253.
- Cis-Aconitate [periplasm] + Sodium [periplasm] => Cis-Aconitate [cytosol] + Sodium [cytosol]. Citrate transport via sodium symport  periplasm, encoded by bin_19_peg_623.
- Cis-Aconitate [periplasm] => Cis-Aconitate [cytosol]. Cisaconitate transport periplasm, encoded by bin_19_peg_623. MetaNetX MNXR95381.
- Acetate [periplasm] + H+ [periplasm] => Acetate [cytosol] + H+ [cytosol]. Acetate reversible transport via proton symport (periplasm), encoded by bin_19_peg_100. MetaNetX MNXR95429.
- Acetate [periplasm] + Sodium [periplasm] => Acetate [cytosol] + Sodium [cytosol]. Na+/Acetate symport (periplasm), encoded by bin_19_peg_100. MetaNetX MNXR95430.
- Adenine [periplasm] + H+ [periplasm] => Adenine [cytosol] + H+ [cytosol]. Adenine transport via proton symport (reversible) (periplasm), encoded by bin_19_peg_1445. Rhea 28719, 28720; MetaNetX MNXR95446.
- Adenosine [periplasm] + H+ [periplasm] => Adenosine [cytosol] + H+ [cytosol]. Adenosine transport in via proton symport (periplasm), encoded by bin_19_peg_466. Rhea 29987, 29988; MetaNetX MNXR95461.
- 2-Aminoethylphosphonate [periplasm] + ATP [cytosol] + H2O [cytosol] => 2-Aminoethylphosphonate [cytosol] + ADP [cytosol] + H+ [cytosol] + Phosphate [cytosol]. AEP transport via ABC system periplasm, encoded by bin_19_peg_1299 or bin_19_peg_705. Rhea 32775, 32776; MetaNetX MNXR95498.
- D-Alanyl-D-alanine [periplasm] + ATP [cytosol] + H2O [cytosol] => ADP [cytosol] + D-Alanyl-D-alanine [cytosol] + H+ [cytosol] + Phosphate [cytosol]. D-alanyl-D-alanine (DalaDala) transport via ABC system (periplasm), encoded by bin_19_peg_2514 or (bin_19_peg_1742 and bin_19_peg_2514) or (bin_19_peg_1742 and bin_19_peg_2747) or (bin_19_peg_1917 and bin_19_peg_2857) or (bin_19_peg_1742 and bin_19_peg_2747 and bin_19_peg_2830) or (bin_19_peg_1917 and bin_19_peg_2513 and bin_19_peg_2857). MetaNetX MNXR95677.
- L-Arginine [periplasm] + ATP [cytosol] + H2O [cytosol] => ADP [cytosol] + L-Arginine [cytosol] + H+ [cytosol] + Phosphate [cytosol]. L-arginine transport via ABC system (periplasm) (EC 3.6.3.21), encoded by bin_19_peg_2640. Rhea 29879, 29880; MetaNetX MNXR95952.
- Arsenate [periplasm] + H+ [periplasm] => Arsenate [cytosol] + H+ [cytosol]. Arsenate reversible transport via symport (periplasm), no gene assigned. MetaNetX MNXR96074.
- L-Aspartate [periplasm] + H+ [periplasm] => L-Aspartate [cytosol] + H+ [cytosol]. L-aspartate transport in via proton symport (periplasm), encoded by bin_19_peg_30. MetaNetX MNXR96106.
- Butyrate (n-C4:0) [periplasm] + H+ [periplasm] => Butyrate (n-C4:0) [cytosol] + H+ [cytosol]. Butyrate transport via proton symport, reversible (periplasm), encoded by bin_19_peg_100. MetaNetX MNXR96353.
- Butyrate (n-C4:0) [periplasm] + Sodium [periplasm] => Butyrate (n-C4:0) [cytosol] + Sodium [cytosol]. Butyrate transport via sodium symport (periplasm), encoded by bin_19_peg_100. MetaNetX MNXR96354.
- ATP [cytosol] + Calcium [periplasm] + H2O [cytosol] => ADP [cytosol] + Calcium [cytosol] + H+ [cytosol] + Phosphate [cytosol]. Calcium transport via ABC system (periplasm) (EC 3.6.3.8), no gene assigned. Rhea 18105, 18106; MetaNetX MNXR96434.
- Cadmium [cytosol] + H+ [periplasm] + Potassium [periplasm] => Cadmium [periplasm] + H+ [cytosol] + Potassium [cytosol]. Cadmium (Cd+2) transport out via proton antiport (periplasm), encoded by bin_19_peg_3342 or bin_19_peg_3573 or (bin_19_peg_1493 and bin_19_peg_3342) or (bin_19_peg_2719 and bin_19_peg_2720) or (bin_19_peg_1493 and bin_19_peg_2719 and bin_19_peg_2720). MetaNetX MNXR96498.
- ATP [cytosol] + Cys Gly [periplasm] + H2O [cytosol] => ADP [cytosol] + Cys Gly [cytosol] + H+ [cytosol] + Phosphate [cytosol]. L-Cysteinylglycine (Cys-Gly) transport via ABC system (periplasm), encoded by (bin_19_peg_1742 and bin_19_peg_2747) or (bin_19_peg_1917 and bin_19_peg_2857) or (bin_19_peg_1742 and bin_19_peg_2747 and bin_19_peg_2830) or (bin_19_peg_1917 and bin_19_peg_2513 and bin_19_peg_2857). MetaNetX MNXR96656.
- ATP [cytosol] + Choline [periplasm] + H2O [cytosol] => ADP [cytosol] + Choline [cytosol] + H+ [cytosol] + Phosphate [cytosol]. Choline transport via ABC system (periplasm), encoded by bin_19_peg_379. Rhea 38715, 38716; MetaNetX MNXR96691.
- N,N'-diacetylchitobiose [periplasm] + Phosphoenolpyruvate [cytosol] => Diacetylchitobiose-6-phosphate [cytosol] + Pyruvate [cytosol]. Chitobiose transport via PEP:Pyr PTS (periplasm), encoded by bin_19_peg_3509. MetaNetX MNXR138170.
- Chloramphenicol [periplasm] => Chloramphenicol [cytosol]. Chloramphenicol transport via diffusion  periplasm to cytosol, no gene assigned.
- CO2 [periplasm] <=> CO2 [cytosol]. CO2 transporter via diffusion (periplasm), spontaneous (no gene). MetaNetX MNXR96810.
- Co2+ [cytosol] + H+ [periplasm] + Potassium [periplasm] => Co2+ [periplasm] + H+ [cytosol] + Potassium [cytosol]. Cobalt transport out via proton antiporter (periplasm), encoded by bin_19_peg_3342 or bin_19_peg_3573 or (bin_19_peg_1493 and bin_19_peg_3342) or (bin_19_peg_2719 and bin_19_peg_2720) or (bin_19_peg_1493 and bin_19_peg_2719 and bin_19_peg_2720). MetaNetX MNXR96822.
- ATP [cytosol] + L-Carnitine [periplasm] + H2O [cytosol] => ADP [cytosol] + L-Carnitine [cytosol] + H+ [cytosol] + Phosphate [cytosol]. L-carnitine transport via ABC system (periplasm), encoded by bin_19_peg_2436. Rhea 38719, 38720; MetaNetX MNXR96905.
- ATP [cytosol] + Copper [periplasm] + H2O [cytosol] => ADP [cytosol] + Copper [cytosol] + H+ [cytosol] + Phosphate [cytosol]. Copper transport via ABC system (periplasm) (EC 3.6.3.4), encoded by bin_19_peg_2057. Rhea 10376, 10377; MetaNetX MNXR96952.
- Cytidine [periplasm] + H+ [periplasm] => Cytidine [cytosol] + H+ [cytosol]. Cytidine transport in via proton symport (periplasm), encoded by bin_19_peg_466. Rhea 29983, 29984; MetaNetX MNXR97044.
- Carbon monoxide [periplasm] <=> Carbon monoxide [cytosol]. Co transport via diffusion (periplasm to cytosol), spontaneous (no gene). MetaNetX MNXR96863.
- Deoxyadenosine [periplasm] + H+ [periplasm] => Deoxyadenosine [cytosol] + H+ [cytosol]. Deoxyadenosine transport in via proton symport (periplasm), encoded by bin_19_peg_466. Rhea 29979, 29980; MetaNetX MNXR97080.
- D-Alanine [periplasm] + H+ [periplasm] => D-Alanine [cytosol] + H+ [cytosol]. D-alanine transport in via proton symport (periplasm), no gene assigned. Rhea 28903, 28904; MetaNetX MNXR97135.
- Deoxycytidine [periplasm] + H+ [periplasm] => Deoxycytidine [cytosol] + H+ [cytosol]. Deoxycytidine transport in via proton symport (periplasm), encoded by bin_19_peg_466. Rhea 29975, 29976; MetaNetX MNXR97209.
- Deoxyguanosine [periplasm] + H+ [periplasm] => Deoxyguanosine [cytosol] + H+ [cytosol]. Deoxyguanosine transport in via proton symport (periplasm), encoded by bin_19_peg_466. MetaNetX MNXR97325.
- Deoxyinosine [periplasm] + H+ [periplasm] => Deoxyinosine [cytosol] + H+ [cytosol]. Deoxyinosine transport in via proton symport (periplasm), encoded by bin_19_peg_466. Rhea 29971, 29972; MetaNetX MNXR97465.
- Deoxyuridine [periplasm] + H+ [periplasm] => Deoxyuridine [cytosol] + H+ [cytosol]. Deoxyuridine transport in via proton symport (periplasm), encoded by bin_19_peg_466. Rhea 29967, 29968; MetaNetX MNXR97820.
- 1-deoxy-D-xylulose [periplasm] + H+ [periplasm] => 1-deoxy-D-xylulose [cytosol] + H+ [cytosol]. 1-deoxy-d-xyluose transport, no gene assigned. MetaNetX MNXR97834.
- Ethanol [periplasm] <=> Ethanol [cytosol]. Ethanol reversible transport via diffusion (periplasm), spontaneous (no gene). Rhea 35267, 35268; MetaNetX MNXR97980.
- Fe2+ [cytosol] + H+ [periplasm] + Potassium [periplasm] => Fe2+ [periplasm] + H+ [cytosol] + Potassium [cytosol]. Iron(II) transport out via antiport (periplasm), encoded by bin_19_peg_3342 or (bin_19_peg_1493 and bin_19_peg_3342) or (bin_19_peg_2719 and bin_19_peg_2720) or (bin_19_peg_1493 and bin_19_peg_2719 and bin_19_peg_2720). MetaNetX MNXR99507.
- Formate [cytosol] => Formate [periplasm]. Formate transport via diffusion (cytoplasm to periplasm), no gene assigned. Rhea 29679, 29680; MetaNetX MNXR99620.
- D-Fructose [periplasm] + Phosphoenolpyruvate [cytosol] => D-Fructose 6-phosphate [cytosol] + Pyruvate [cytosol]. Fructose transport via PEP:Pyr PTS (f6p generating) (periplasm), encoded by bin_19_peg_3509. MetaNetX MNXR99662.
- D-Fructose [periplasm] + Phosphoenolpyruvate [cytosol] => D-Fructose 1-phosphate [cytosol] + Pyruvate [cytosol]. D-fructose transport via PEP:Pyr PTS (periplasm), encoded by bin_19_peg_3509. MetaNetX MNXR99661.
- ATP [cytosol] + D-Galactose [periplasm] + H2O [cytosol] => ADP [cytosol] + D-Galactose [cytosol] + H+ [cytosol] + Phosphate [cytosol]. D-galactose transport via ABC system (periplasm) (EC 3.6.3.17), encoded by bin_19_peg_267. MetaNetX MNXR100023.
- D-Gluconate [periplasm] + H+ [periplasm] => D-Gluconate [cytosol] + H+ [cytosol]. D-gluconate transport via proton symport, reversible (periplasm), encoded by bin_19_peg_3537. Rhea 28831, 28832; MetaNetX MNXR100209.
- D-Glucuronate [periplasm] + H+ [periplasm] => D-Glucuronate [cytosol] + H+ [cytosol]. D-glucuronate transport via proton symport, reversible (periplasm), encoded by bin_19_peg_95 and bin_19_peg_97. Rhea 28955, 28956; MetaNetX MNXR100234.
- ATP [cytosol] + D-Glucose [periplasm] + H2O [cytosol] => ADP [cytosol] + D-Glucose [cytosol] + H+ [cytosol] + Phosphate [cytosol]. D-glucose transport via ABC system (periplasm) (EC 3.6.3.17), encoded by bin_19_peg_267. MetaNetX MNXR100236.
- D-Glucose [periplasm] + Phosphoenolpyruvate [cytosol] => D-Glucose 6-phosphate [cytosol] + Pyruvate [cytosol]. D-glucose transport via PEP:Pyr PTS (periplasm), encoded by bin_19_peg_3509. MetaNetX MNXR100237.
- ATP [cytosol] + L-Glutamine [periplasm] + H2O [cytosol] => ADP [cytosol] + L-Glutamine [cytosol] + H+ [cytosol] + Phosphate [cytosol]. L-glutamine transport via ABC system (periplasm) (EC 3.6.3.21), encoded by bin_19_peg_2640. Rhea 29895, 29896; MetaNetX MNXR100258.
- L-Glutamate [periplasm] + H+ [periplasm] => L-Glutamate [cytosol] + H+ [cytosol]. L-glutamate transport via proton symport, reversible (periplasm), encoded by bin_19_peg_30. MetaNetX MNXR100300.
- Glycolate [periplasm] + H+ [periplasm] => Glycolate [cytosol] + H+ [cytosol]. Glycolate transport via proton symport, reversible (periplasm), encoded by bin_19_peg_2362. Rhea 29411, 29412; MetaNetX MNXR100334.
- Glycerol [cytosol] <=> Glycerol [periplasm]. Glycerol transport via channel (periplasm), spontaneous (no gene). Rhea 29675, 29676; MetaNetX MNXR100343.
- Guanine [periplasm] + H+ [periplasm] => Guanine [cytosol] + H+ [cytosol]. Guanine transport in via proton symport (periplasm), encoded by bin_19_peg_1445. MetaNetX MNXR100466.
- Guanine [periplasm] <=> Guanine [cytosol]. Guanine transport via diffusion (periplasm), no gene assigned. MetaNetX MNXR100465.
- H2O [periplasm] <=> H2O [cytosol]. H2O transport via diffusion (periplasm), spontaneous (no gene). Rhea 29667, 29668; MetaNetX MNXR98641.
- Hydrogen [periplasm] <=> Hydrogen [cytosol]. Hydrogen transport diffusion (periplasm), encoded by (bin_19_peg_1340 and bin_19_peg_1341 and bin_19_peg_1342 and bin_19_peg_1343 and bin_19_peg_1344) (can also be spontaneous). MetaNetX MNXR100495.
- Mercury charged 2 [periplasm] => Mercury charged 2 [cytosol]. Mercury  Hg2  transport via diffusion  periplasm to cytoplasm, no gene assigned.
- ATP [cytosol] + H2O [cytosol] + L-Histidine [periplasm] => ADP [cytosol] + H+ [cytosol] + L-Histidine [cytosol] + Phosphate [cytosol]. L-histidine transport via ABC system (periplasm) (EC 3.6.3.21), encoded by bin_19_peg_2640. Rhea 29891, 29892; MetaNetX MNXR100644.
- H+ [periplasm] + Hypoxanthine [periplasm] => H+ [cytosol] + Hypoxanthine [cytosol]. Hypoxanthine transport in via proton symport (periplasm), encoded by bin_19_peg_1445. MetaNetX MNXR100748.
- Hypoxanthine [periplasm] <=> Hypoxanthine [cytosol]. Hypoxanthine transport (periplasm), no gene assigned. MetaNetX MNXR100749.
- Isocitrate [periplasm] + Sodium [periplasm] => Isocitrate [cytosol] + Sodium [cytosol]. Citrate transport via sodium symport  periplasm, encoded by bin_19_peg_623.
- Isocitrate [periplasm] => Isocitrate [cytosol]. Isocitrate transport periplasm, encoded by bin_19_peg_623. MetaNetX MNXR100788.
- H+ [periplasm] + Indole [periplasm] => H+ [cytosol] + Indole [cytosol]. Indole transport via proton symport, irreversible (periplasm), encoded by bin_19_peg_88. Rhea 29227, 29228; MetaNetX MNXR100835.
- ATP [cytosol] + H2O [cytosol] + L-Lysine [periplasm] => ADP [cytosol] + H+ [cytosol] + L-Lysine [cytosol] + Phosphate [cytosol]. L-lysine transport via ABC system (periplasm) (EC 3.6.3.21), encoded by bin_19_peg_2640. Rhea 29887, 29888; MetaNetX MNXR101265.
- Maltose [periplasm] + Phosphoenolpyruvate [cytosol] => Maltose 6'-phosphate [cytosol] + Pyruvate [cytosol]. Maltose transport via PEP:Pyr PTS (periplasm), encoded by bin_19_peg_3509. MetaNetX MNXR101363.
- D-Mannose [periplasm] + Phosphoenolpyruvate [cytosol] => D-Mannose 6-phosphate [cytosol] + Pyruvate [cytosol]. D-mannose transport via PEP:Pyr PTS (periplasm), encoded by bin_19_peg_3509. MetaNetX MNXR101401.
- Methanol [periplasm] <=> Methanol [cytosol]. Methanol reversible transport via diffusion (periplasm), spontaneous (no gene). Rhea 34871, 34872; MetaNetX MNXR101464.
- ATP [cytosol] + H2O [cytosol] + L-Methionine [periplasm] => ADP [cytosol] + H+ [cytosol] + L-Methionine [cytosol] + Phosphate [cytosol]. L-methionine transport via ABC system (periplasm), encoded by bin_19_peg_2640. Rhea 29779, 29780; MetaNetX MNXR101489.